Tyrosine, Tryptophan, and Phenylalanine Metabolism in Lactiplantibacillus plantarum WCFS1
Subsystem of Published model iBT721_fixed, a genome-scale metabolic model of Lactiplantibacillus plantarum WCFS1. It holds 14 reactions and 19 genes.
The model file names no subsystems; reactions are grouped by the subsystem or pathway that their identifiers have in BiGG, VMH, KEGG or MetaCyc, so a group may be only a fragment of its pathway.

- D-Erythrose 4-phosphate + H2O + Phosphoenolpyruvate => 2-Dehydro-3-deoxy-D-arabino-heptonate 7-phosphate + hydrogenphosphate in the cytosol. 3-deoxy-D-arabino-heptulosonate 7-phosphate synthetase (EC 2.5.1.54), encoded by lp_1085.
- 2-Dehydro-3-deoxy-D-arabino-heptonate 7-phosphate => 3-Dehydroquinate + hydrogenphosphate in the cytosol. 3 dehydroquinate synthase (EC 4.2.3.4), encoded by lp_1086.
- 1-(2-Carboxyphenylamino)-1-deoxy-D-ribulose 5-phosphate + proton => C'-(3-Indolyl)-glycerol 3-phosphate + CO2 + H2O in the cytosol. indole 3 glycerol phosphate synthase (EC 4.1.1.48), encoded by lp_1655.
- C'-(3-Indolyl)-glycerol 3-phosphate + L-Serine => Glyceraldehyde 3-phosphate + H2O + L-Tryptophan in the cytosol. tryptophan synthase indoleglycerol phosphate (EC 4.2.1.20), encoded by lp_1657 or lp_1658.
- 2-Oxoglutarate + L-Phenylalanine <=> L-Glutamate + Phenylpyruvate in the cytosol. phenylalanine transaminase (EC 2.6.1.1, 2.6.1.5, 2.6.1.57), encoded by lp_1280 or lp_2684 or lp_1739.
- 2-Oxoglutarate + L-Tyrosine <=> 3-(4-Hydroxyphenyl)pyruvate + L-Glutamate in the cytosol. tyrosine transaminase (EC 2.6.1.1, 2.6.1.5, 2.6.1.57), encoded by lp_1280 or lp_2684 or lp_1739.
- 3-Dehydroshikimate + proton + Nicotinamide adenine dinucleotide phosphate - reduced <=> Nicotinamide adenine dinucleotide phosphate + Shikimate in the cytosol. shikimate dehydrogenase (EC 1.1.1.25, 1.1.1.282), encoded by lp_1084 or lp_3498 or lp_3499 or lp_3494.
- ATP(4-) + Shikimate => ADP + proton + Shikimate 5-phosphate in the cytosol. shikimate kinase (EC 2.7.1.71), encoded by lp_2033.
- Phosphoenolpyruvate + Shikimate 5-phosphate <=> 5-O-(1-Carboxyvinyl)-3-phosphoshikimate + hydrogenphosphate in the cytosol. 3 phosphoshikimate 1 carboxyvinyltransferase (EC 2.5.1.19), encoded by lp_2035.
- 5-O-(1-Carboxyvinyl)-3-phosphoshikimate => chorismate + hydrogenphosphate in the cytosol. chorismate synthase (EC 4.2.3.5), encoded by lp_2037.
- chorismate + L-Glutamine => Anthranilate + L-Glutamate + proton + pyruvate in the cytosol. anthranilate synthase (EC 4.1.3.27), encoded by lp_1652 and lp_1653.
- Anthranilate + 5-Phospho-alpha-D-ribose 1-diphosphate => Diphosphate + N-(5-Phospho-D-ribosyl)anthranilate in the cytosol. anthranilate phosphoribosyltransferase (EC 2.4.2.18), encoded by lp_1654.
- chorismate => Prephenate in the cytosol. chorismate mutase (EC 5.4.99.5), encoded by lp_1085.
- Nicotinamide adenine dinucleotide + Prephenate => 3-(4-Hydroxyphenyl)pyruvate + CO2 + Nicotinamide adenine dinucleotide - reduced in the cytosol. prephenate dehydrogenase (EC 1.3.1.12), encoded by lp_2034.